Arginine and proline metabolism in an organism or community that the file does not name
Subsystem of SRR9206197.asm1 (Gibbons-Lab/2021_microbiome_course_data), a genome-scale metabolic model of an organism or community that the file does not name. It holds 30 reactions and 20 genes.
The model file names no subsystems; reactions are grouped by the subsystem or pathway that their identifiers have in BiGG, VMH, KEGG or MetaCyc, so a group may be only a fragment of its pathway.

1. 4-aminobutyrate transaminase, EC 2.6.1.19
   4-Aminobutanoate + 2-Oxoglutarate → L-Glutamate + Succinic semialdehyde  (cytosol)
   Genes: k141_7_79

2. Acetylornithine transaminase, EC 2.6.1.11
   N2-Acetyl-L-ornithine + 2-Oxoglutarate ⇌ N-Acetyl-L-glutamate 5-semialdehyde + L-Glutamate  (cytosol)
   Genes: k141_7_79

3. N-acetyl-g-glutamyl-phosphate reductase, EC 1.2.1.38
   N-Acetyl-L-glutamate 5-semialdehyde + NADP+ + Phosphate ⇌ N-Acetyl-L-glutamyl 5-phosphate + H+ + NADPH  (cytosol)
   Genes: k141_7_80

4. N-acetylornithine deacetylase
   N-Acetyl-L-glutamate 5-semialdehyde + H2O → Acetate + L-Glutamate 5-semialdehyde  (cytosol)
   Genes: k141_163_149

5. L-glutamate 5-semialdehyde dehydratase (spontaneous)
   L-Glutamate 5-semialdehyde → 1-Pyrroline-5-carboxylate + H2O + H+  (cytosol)
   Genes: none (spontaneous)

6. Pyrroline-5-carboxylate reductase, EC 1.5.1.2
   1-Pyrroline-5-carboxylate + 2 H+ + NADPH → NADP+ + L-Proline  (cytosol)
   Genes: k141_156_10 or k141_7_78

7. Pyrroline-5-carboxylate reductase(nadh), EC 1.5.1.2, 1.5.99.8
   1-Pyrroline-5-carboxylate + 2 H+ + NADH → NAD+ + L-Proline  (cytosol)
   Genes: k141_156_10 or k141_7_78

8. Ornithine transaminase, EC 2.6.1.13
   2-Oxoglutarate + Ornithine ⇌ L-Glutamate 5-semialdehyde + L-Glutamate  (cytosol)
   Genes: k141_7_79

9. Glutamate 5-kinase, EC 2.7.2.11
   ATP + L-Glutamate → ADP + L-Glutamate 5-phosphate  (cytosol)
   Genes: k141_151_33 or k141_151_34

10. Glutamate-5-semialdehyde dehydrogenase, EC 1.2.1.41
   L-Glutamate 5-phosphate + H+ + NADPH → L-Glutamate 5-semialdehyde + NADP+ + Phosphate  (cytosol)
   Genes: k141_151_34

11. Glutamate 5 semialdehyde dehydrogenase, EC 1.2.1.41
   L-Glutamate 5-phosphate + H+ + NADH → L-Glutamate 5-semialdehyde + NAD+ + Phosphate  (cytosol)
   Genes: k141_151_34

12. Acetylglutamate kinase, EC 2.7.2.8
   N-Acetyl-L-glutamate + ATP → N-Acetyl-L-glutamyl 5-phosphate + ADP  (cytosol)
   Genes: k141_157_23

13. Acetylornithine deacetylase, EC 3.5.1.14, 3.5.1.16
   N2-Acetyl-L-ornithine + H2O → Acetate + Ornithine  (cytosol)
   Genes: k141_163_149

14. Ornithine carbamoyltransferase, EC 2.1.3.3
   Carbamoyl phosphate + Ornithine ⇌ L-Citrulline + H+ + Phosphate  (cytosol)
   Genes: k141_151_35

15. Argininosuccinate synthase, EC 6.3.4.5
   L-Aspartate + ATP + L-Citrulline → AMP + N(omega)-(L-Arginino)succinate + H+ + Diphosphate  (cytosol)
   Genes: k141_151_19 or k141_7_81

16. Argininosuccinate lyase, EC 4.3.2.1
   N(omega)-(L-Arginino)succinate ⇌ L-Arginine + Fumarate  (cytosol)
   Genes: k141_151_19

17. Arginine decarboxylase, EC 4.1.1.19
   L-Arginine + H+ → Agmatine + CO2  (cytosol)
   Genes: k141_157_24

18. L Arginine pyruvate transaminase, EC 2.6.1.84
   L-Arginine + Pyruvate ⇌ 2-Oxoarginine + L-Alanine  (cytosol)
   Genes: k141_157_43

19. Aminopeptidase (pro-gly)
   H2O + L-Prolinylglycine → Glycine + L-Proline  (cytosol)
   Genes: k141_108_98 or k141_20_41

20. Arginine decarboxylase, EC 4.1.1.19
   L-Arginine + H+ → Agmatine + CO2  (periplasm)
   Genes: k141_157_24

21. Carbamoyl-phosphate synthase (glutamine-hydrolysing), EC 6.3.5.5
   2 ATP + L-Glutamine + H2O + Bicarbonate → 2 ADP + Carbamoyl phosphate + L-Glutamate + 2 H+ + Phosphate  (cytosol)
   Genes: k141_65_21 or k141_65_22 or (k141_65_21 and k141_65_22) or (k141_65_21 and k141_68_35)

22. L hydroxyproline reductase  NAD, EC 1.5.1.12, 1.5.1.2
   L 1 Pyrroline 3 hydroxy 5 carboxylate + 2 H+ + NADH → Trans 4 Hydroxy L proline + NAD+  (cytosol)
   Genes: k141_156_10

23. L hydroxyproline reductase  NADP, EC 1.5.1.12, 1.5.1.2
   L 1 Pyrroline 3 hydroxy 5 carboxylate + 2 H+ + NADPH ⇌ Trans 4 Hydroxy L proline + NADP+  (cytosol)
   Genes: k141_156_10

24. 5-methylthioribose kinase, EC 2.7.1.100
   5-Methylthio-D-ribose + ATP → 5-Methylthio-5-deoxy-D-ribose 1-phosphate + ADP + H+  (cytosol)

25. 5-methylthioribose-1-phosphate isomerase, EC 5.3.1.23
   5-Methylthio-5-deoxy-D-ribose 1-phosphate ⇌ 5-Methylthio-5-deoxy-D-ribulose 1-phosphate  (cytosol)

26. 5-Methylthio-5-deoxy-D-ribulose 1-phosphate dehydratase, EC 4.2.1.109
   5-Methylthio-5-deoxy-D-ribulose 1-phosphate → 2,3-diketo-5-methylthio-1-phosphopentane + H2O  (cytosol)

27. PY5CCR
   L 1 Pyrroline 3 hydroxy 5 carboxylate + NADH + 2 H+ → Trans 4 Hydroxy L proline + NAD+  (cytosol)
   Genes: k141_156_10

28. PY5CCR2
   L 1 Pyrroline 3 hydroxy 5 carboxylate + NADPH + 2 H+ → Trans 4 Hydroxy L proline + NADP+  (cytosol)
   Genes: k141_156_10

29. PY5CDHE
   L 1 Pyrroline 3 hydroxy 5 carboxylate + 2 H2O + NADP+ → L erythro 4 Hydroxyglutamate + H+ + NADPH  (cytosol)

30. L erythro 4 Hydroxyglutamate2 oxoglutarate aminotransferase, EC 2.6.1.23
   2-Oxoglutarate + L erythro 4 Hydroxyglutamate → 4 Hydroxy 2 oxoglutarate + L-Glutamate  (cytosol)
   Genes: k141_24_33 or k141_75_11

Genes: k141_7_79, k141_157_23, k141_163_149, k141_7_80, k141_108_98, k141_20_41, k141_157_24, k141_151_19, k141_7_81, k141_157_43, k141_65_21, k141_65_22, k141_68_35, k141_24_33, k141_75_11, k141_151_34, k141_151_33, k141_156_10, k141_151_35, k141_7_78